AGORA2 Enterococcus faecalis B3286: Pyrimidine synthesis
Organism: Enterococcus faecalis B3286
22 reactions and 15 genes.

1. Carbamoyl-Phosphate Synthase (Glutamine-Hydrolysing) (CBPS), EC 6.3.5.5
   2 ATP + L-glutamine + H2O + Bicarbonate => 2 ADP + Carbamoyl phosphate + L-glutamate + 2 H+ + phosphate  (cytosol)
   Genes: 1157397.3.1706_1.peg or 1157397.3.1707_4.peg
   Rhea 18636; KEGG R00575; MetaNetX MNXR96485

2. aspartate carbamoyltransferase (ASPCT), EC 2.1.3.2
   L-aspartate + Carbamoyl phosphate => N-Carbamoyl-L-aspartate + H+ + phosphate  (cytosol)
   Genes: 1157397.3.1709_5.peg
   Rhea 20016; KEGG R01397; MetaNetX MNXR96080

3. Dihydroorotase (DHORTS), EC 3.5.2.3
   (S)-dihydroorotate + H2O <=> N-Carbamoyl-L-aspartate + H+  (cytosol)
   Genes: 1157397.3.1708_6.peg
   Rhea 24299; KEGG R01993; MetaNetX MNXR97428

4. CTP Synthase (Glutamine) (CTPS2), EC 6.3.4.2
   ATP + L-glutamine + H2O + UTP => ADP + CTP + L-glutamate + 2 H+ + phosphate  (cytosol)
   Genes: 1157397.3.1161_19.peg
   Rhea 26429; KEGG R00573; MetaNetX MNXR96945

5. Fumarate dependent DHORD (DHORDfum), EC 1.3.98.1
   (S)-dihydroorotate + Fumarate => Orotate + Succinate  (cytosol)
   Genes: 1157397.3.326_9.peg

6. Orotidine-5-phosphate pyrophosphate phosphoribosyltransferase (OROTPT), EC 2.4.2.10
   Orotate + 5-Phospho-alpha-D-ribose 1-diphosphate => Orotidine 5-phosphate + Diphosphate  (cytosol)
   Genes: 1157397.3.1702_13.peg
   MetaNetX MNXR69599

7. Orotidine-5-Phosphate Decarboxylase (OMPDC), EC 4.1.1.23
   H+ + Orotidine 5-phosphate => CO2 + UMP  (cytosol)
   Genes: 1157397.3.1703_14.peg
   Rhea 11599; KEGG R00965; MetaNetX MNXR102190

8. Uridine Kinase (ATP:Uridine) (URIK1), EC 2.7.1.213, 2.7.1.48
   ATP + Uridine => ADP + H+ + UMP  (cytosol)
   Genes: SQ1_RS08205
   KEGG R00964; MetaNetX MNXR105162

9. cytidine kinase (dCTP:Cytidine) (URIK10), EC 2.7.1.48
   Cytidine + dCTP => CMP + dCDP + H+  (cytosol)
   Genes: SQ1_RS08205
   MetaNetX MNXR73903

10. cytidine kinase (dUTP:Cytidine) (URIK11), EC 2.7.1.48
   Cytidine + dUTP => CMP + dUDP + H+  (cytosol)
   Genes: SQ1_RS08205
   MetaNetX MNXR73904

11. cytidine kinase (dATP:Cytidine) (URIK12), EC 2.7.1.48
   Cytidine + dATP => CMP + dADP + H+  (cytosol)
   Genes: SQ1_RS08205
   MetaNetX MNXR59265

12. cytidine kinase (dGTP:Cytidine) (URIK13), EC 2.7.1.48
   Cytidine + dGTP => CMP + dGDP + H+  (cytosol)
   Genes: SQ1_RS08205
   MetaNetX MNXR73843

13. cytidine kinase (dTTP:Cytidine) (URIK14), EC 2.7.1.48
   Cytidine + dTTP => CMP + dTDP + H+  (cytosol)
   Genes: SQ1_RS08205
   MetaNetX MNXR73844

14. uridine kinase (GTP:Uridine) (URIK2), EC 2.7.1.48
   GTP + Uridine => GDP + H+ + UMP  (cytosol)
   Genes: SQ1_RS08205
   KEGG R00968; MetaNetX MNXR105163

15. uridine kinase (ITP:Uridine) (URIK3), EC 2.7.1.48
   ITP(3-) + Uridine => H+ + IDP(3-) + UMP  (cytosol)
   Genes: SQ1_RS08205
   KEGG R00970; MetaNetX MNXR105164

16. uridine kinase (UTP:Uridine) (URIK4), EC 2.7.1.48
   Uridine + UTP => H+ + UDP + UMP  (cytosol)
   Genes: SQ1_RS08205
   MetaNetX MNXR73712

17. uridine kinase (dCTP:Uridine) (URIK5), EC 2.7.1.48
   dCTP + Uridine => dCDP + H+ + UMP  (cytosol)
   Genes: SQ1_RS08205
   MetaNetX MNXR73895

18. uridine kinase (dUTP:Uridine) (URIK6), EC 2.7.1.48
   dUTP + Uridine => dUDP + H+ + UMP  (cytosol)
   Genes: SQ1_RS08205
   MetaNetX MNXR73896

19. uridine kinase (dATP:Uridine) (URIK7), EC 2.7.1.48
   dATP + Uridine => dADP + H+ + UMP  (cytosol)
   Genes: SQ1_RS08205
   MetaNetX MNXR59266

20. uridine kinase (dGTP:Uridine) (URIK8), EC 2.7.1.48
   dGTP + Uridine => dGDP + H+ + UMP  (cytosol)
   Genes: SQ1_RS08205
   MetaNetX MNXR73814

21. uridine kinase (dTTP:Uridine) (URIK9), EC 2.7.1.48
   dTTP + Uridine => dTDP + H+ + UMP  (cytosol)
   Genes: SQ1_RS08205
   MetaNetX MNXR73845

22. yUMP synthetase (YUMPS), EC 4.2.1.70
   alpha-D-Ribose 5-phosphate + uracil <=> H2O + Pseudouridine 5-phosphate  (cytosol)
   Genes: (SQ1_RS10530 and (SQ1_RS18890 or SQ1_RS05160)) or (SQ1_RS07475 and unknown gene and SQ1_RS12600 and SQ1_RS11735 and unknown genes
   MetaNetX MNXR70083